AGORA2 Escherichia coli AI27: Glycine, serine, alanine, and threonine metabolism
Organism: Escherichia coli AI27
22 reactions and 36 genes.

1. Aminoacetone:Oxygen Oxidoreductase (Deaminating) (Flavin-Containing), EC 1.4.3.21, 1.4.3.4, 1.4.3.6
   ammonioacetone + H2O + O2 → Hydrogen peroxide + methylglyoxal + Ammonium  (cytosol)
   Genes: ECAI27_RS14755

2. aspartate kinase, irreversible
   L-aspartate + ATP → 4-Phospho-L-aspartate + ADP  (cytosol)
   Genes: 1089445.3.2071.peg or 1089445.3.2435.peg or 1089445.3.3295.peg

3. aspartate-semialdehyde dehydrogenase, EC 1.2.1.11
   L-Aspartate 4-semialdehyde + NADP+ + phosphate ⇌ 4-Phospho-L-aspartate + H+ + NADPH  (cytosol)
   Genes: 1089445.3.2267_2.peg or 1089445.3.856_2.peg

4. choline dehydrogenase, EC 1.1.1.-, 1.1.1.1
   Choline + NAD+ → betaine aldehyde + H+ + NADH  (cytosol)
   Genes: ECAI27_RS12575 or (ECAI27_RS07315 or WP_000855625.1 or WP_000737352.1 or ECAI27_RS00355 or ECAI27_RS03640 or ECAI27_RS09950)

5. betaine-aldehyde dehydrogenase, EC 1.2.1.8
   betaine aldehyde + H2O + NAD+ → glycine betaine + 2 H+ + NADH  (cytosol)
   Genes: ECAI27_RS12570

6. betaine-aldehyde dehydrogenase, EC 1.2.1.8
   betaine aldehyde + H2O + NADP+ → glycine betaine + 2 H+ + NADPH  (cytosol)
   Genes: ECAI27_RS12570

7. homoserine dehydrogenase (NADH), EC 1.1.1.3
   L-homoserine + NAD+ ⇌ L-Aspartate 4-semialdehyde + H+ + NADH  (cytosol)
   Genes: 1089445.3.2071_1.peg or 1089445.3.2435_1.peg

8. homoserine dehydrogenase (NADPH), EC 1.1.1.3
   L-homoserine + NADP+ ⇌ L-Aspartate 4-semialdehyde + H+ + NADPH  (cytosol)
   Genes: 1089445.3.2071.peg or 1089445.3.2435.peg

9. homoserine kinase, EC 2.7.1.39
   ATP + L-homoserine → ADP + H+ + O-phosphonato-L-homoserine(2-)  (cytosol)
   Genes: 1089445.3.2436_6.peg

10. Threonine Synthase, EC 4.2.3.1
   H2O + O-phosphonato-L-homoserine(2-) → phosphate + L-threonine  (cytosol)
   Genes: 1089445.3.2437.peg

11. Threonine aldolase
   L-threonine → Acetaldehyde + Glycine  (cytosol)
   Genes: 1089445.3.4324.peg

12. glycine-cleavage complex, EC 1.4.4.2
   Glycine + H+ + Lipoylprotein → S-Aminomethyldihydrolipoylprotein + CO2  (cytosol)
   Genes: ECAI27_RS04410

13. glycine cleavage complex, EC 2.1.2.10
   S-Aminomethyldihydrolipoylprotein + 5,6,7,8-Tetrahydrofolate → Dihydrolipolprotein + 5,10-Methylenetetrahydrofolate + Ammonium  (cytosol)
   Genes: (ECAI27_RS04415 and ECAI27_RS04420) or (ECAI27_RS19580 or WP_001028614.1)

14. glycine-cleavage complex, EC 1.8.1.4
   Dihydrolipolprotein + NAD+ → H+ + Lipoylprotein + NADH  (cytosol)
   Genes: ECAI27_RS07585 or (ECAI27_RS04410 and ECAI27_RS04415) or (ECAI27_RS04415 and unknown genes

15. Glycine Hydroxymethyltransferase, Reversible, EC 2.1.2.1
   L-serine + 5,6,7,8-Tetrahydrofolate ⇌ Glycine + H2O + 5,10-Methylenetetrahydrofolate  (cytosol)
   Genes: 1089445.3.3178.peg

16. glycine C-acetyltransferase, EC 2.3.1.29
   Acetyl-CoA + Glycine ⇌ L-2-amino-3-oxobutanoic acid + CoA  (cytosol)
   Genes: 1089445.3.1752_4.peg or 1089445.3.258_5.peg

17. L-threonine dehydrogenase, EC 1.1.1.103
   NAD+ + L-threonine → L-2-amino-3-oxobutanoic acid + H+ + NADH  (cytosol)
   Genes: 1089445.3.1751.peg

18. L-Threonine Deaminase, EC 4.3.1.19
   L-threonine → 2-Oxobutanoate + Ammonium  (cytosol)
   Genes: 1089445.3.2707_2.peg or 1089445.3.4180_3.peg

19. O-carbamoyl-L-serine ammonia-lyase (decarboxylating; pyruvate-forming)
   H2O + H+ + O-Carbamoyl-L-serine ⇌ CO2 + 2 Ammonium + Pyruvate  (cytosol)
   Genes: WP_000626410.1

20. Phosphoserine Transaminase, EC 2.6.1.52
   3-phosphonatooxypyruvate(3-) + L-glutamate → 2-Oxoglutarate + O-Phospho-L-serine  (cytosol)
   Genes: 1089445.3.910_2.peg

21. Phosphoserine Phosphatase (L-Serine), EC 3.1.3.3
   H2O + O-Phospho-L-serine → phosphate + L-serine  (cytosol)
   Genes: 1089445.3.2418_4.peg

22. d_Serine deaminase, EC 4.3.1.18
   D-serine → Ammonium + Pyruvate  (cytosol)
   Genes: ECAI27_RS08545 or WP_000426426.1